Cardiolipin Biosynthesis CL(19:0/14:0/19:0/14:0) (SMP0674291)

Organism: Pseudomonas aeruginosa (strain PA7)
Category: Metabolite Pathway / Metabolic
Propagated by homology from SMP0631057

Summary:
Phospholipids are membrane components in E. coli. The major phospholipids of E. coli are phosphatidylethanolamine, phosphatidylglycerol, and cardiolipin. All phospholipids contain sn-glycerol-3-phosphate esterified with fatty acids at the sn-1 and sn-2 positions. The reaction starts from a glycerone phosphate (dihydroxyacetone phosphate) produced in glycolysis. The glycerone phosphate is transformed into an sn-glycerol 3-phosphate (glycerol 3 phosphate) by NADPH-driven glycerol-3-phosphate dehydrogenase. sn-Glycerol 3-phosphate is transformed to a 1-acyl-sn-glycerol 3-phosphate (lysophosphatidic acid). This can be achieved by an sn-glycerol-3-phosphate acyltransferase that interacts either with a long-chain acyl-CoA or with an acyl-[acp]. The 1-acyl-sn-glycerol 3-phosphate is transformed into a 1,2-diacyl-sn-glycerol 3-phosphate (phosphatidic acid) through a 1-acylglycerol-3-phosphate O-acyltransferase. This compound is then converted into a CPD-diacylglycerol through a CTP phosphatidate cytididyltransferase. CPD-diacylglycerol can be transformed either into an L-1-phosphatidylserine or an L-1-phosphatidylglycerol-phosphate through a phosphatidylserine synthase or a phosphatidylglycerophosphate synthase, respectively. The L-1-phosphatidylserine transforms into L-1-phosphatidylethanolamine through a phosphatidylserine decarboxylase. On the other hand, L-1-phosphatidylglycerol-phosphate gets transformed into an L-1-phosphatidyl-glycerol through a phosphatidylglycerophosphatase. These 2 products combine to produce a cardiolipin and an ethanolamine. The L-1 phosphatidyl-glycerol can also interact with cardiolipin synthase resulting in a glycerol and a cardiolipin.